1-Acyl-sn-glycero-3-phosphoglycerol (N-C16:0) metabolism (SMP0693675)

Organism: Fusobacterium nucleatum subsp. vincentii 3_1_27
Category: Metabolite Pathway / Metabolic
Propagated by homology from SMP0653502

Summary:
The metabolism of 1-Acyl-sn-glycero-3-phosphoethanolamine compounds represents a tightly coordinated sequence of biosynthetic and degradative processes that connect lipid metabolism with central carbon pathways such as glycolysis. The pathway typically begins with the formation of glycerol 3-phosphate, generated through the NADPH-dependent reduction of dihydroxyacetone phosphate (DHAP) by glycerol-3-phosphate dehydrogenase, linking the lipid pathway to glycolytic intermediates. This glycerol 3-phosphate then serves as a foundational scaffold for phospholipid biosynthesis. In the first acylation step, glycerol-3-phosphate acyltransferase transfers an acyl group from a corresponding acyl-CoA (such as lauroyl-, myristoyl-, or palmitoyl-CoA) to the sn-1 position, producing a lysophosphatidic acid (LysoPA) species. A second acyl chain, typically unsaturated, is added at the sn-2 position by 1-acylglycerol-3-phosphate O-acyltransferase, forming a fully acylated phosphatidic acid (PA). This PA is then activated by CDP-diglyceride synthetase using cytidine triphosphate (CTP) to yield CDP-diacylglycerol (CDP-DG), a key intermediate in the biosynthesis of phospholipids. Through the action of phosphatidylserine synthase, L-serine is incorporated to form phosphatidylserine (PS), which is subsequently decarboxylated by phosphatidylserine decarboxylase to produce phosphatidylethanolamine (PE). This PE can then undergo N-acylation of its ethanolamine headgroup, catalyzed by phospholipase A1, which transfers an additional acyl group (often saturated) from an acyl-CoA to form 1-Acyl-sn-glycero-3-phosphoethanolamine (N-acyl-PE). At this point, the N-acyl-PE molecule may function as a membrane-associated signaling or structural lipid. However, it can also be routed back into central metabolism. Glycerophosphoryl diester phosphodiesterase hydrolyzes the compound to yield 1-acyl-sn-glycerol 3-phosphate, ethanolamine, and a proton. The liberated ethanolamine is further catabolized by ethanolamine ammonia-lyase, which converts it into acetaldehyde and ammonia. Acetaldehyde is then oxidized by acetaldehyde dehydrogenase in the presence of NAD⁺ and Coenzyme A to form acetyl-CoA, a core metabolic intermediate that feeds directly into the TCA cycle or glycolysis via the acetyl-CoA.